Riboflavin metabolism in Gardnerella vaginalis
Subsystem of 2702.105 (emmamglass/Gardnerella_Pangenome), a genome-scale metabolic model of Gardnerella vaginalis. It holds 4 reactions and 3 genes.
The model file names no subsystems; reactions are grouped by the subsystem or pathway that their identifiers have in BiGG, VMH, KEGG or MetaCyc, so a group may be only a fragment of its pathway.
Gene identifiers with a prefix, such as sbr:SY1_23010, appear to be sequence matches in KEGG and can belong to other species.

1. ATP:riboflavin 5'-phosphotransferase, EC 2.7.1.26
   Riboflavin + ATP ⇌ FMN + ADP  (cytosol)
   Genes: sbr:SY1_23010 or gvg:HMPREF0421_20346

2. ATP:FMN adenylyltransferase, EC 2.7.7.2
   ATP + FMN → FAD + PPi  (cytosol)
   Genes: sbr:SY1_23010 or gvg:HMPREF0421_20346

3. 5-amino-6-(5-phosphoribitylamino)uracil phosphatase, EC 3.1.3.-, 3.1.3.104
   5-Amino-6--5-phosphoribitylaminouracil + H2O → 4--1-D-Ribitylamino-5-aminouracil + Phosphate  (cytosol)
   Genes: clt:CM240_0372

4. FAD nucleotidohydrolase, EC 3.6.1.18, 3.6.1.9
   FAD + H2O → FMN + AMP + 2 H+  (cytosol)

Genes: sbr:SY1_23010, gvg:HMPREF0421_20346, clt:CM240_0372